One subsystem of AGORA2 Streptococcus agalactiae CCUG 17336, a genome-scale metabolic model of Streptococcus agalactiae CCUG 17336, version 2.01: 10 reactions.

- ATP + Cobinamide + H+ <=> Adenosyl cobinamide + triphosphate(5-) in the cytosol. Cobinamide adenyltransferase (EC 2.5.1.17), no gene assigned.
- Adenosyl cobinamide + ATP => Adenosyl cobinamide phosphate + ADP + H+ in the cytosol. Adenosyl cobinamide kinase (EC 2.7.1.156), no gene assigned.
- Adenosyl cobinamide phosphate + GTP + H+ => Adenosine-GDP-cobinamide + Diphosphate in the cytosol. Adenosyl cobinamide phosphate guanyltransferase (EC 2.7.1.156), no gene assigned.
- Adenosine-GDP-cobinamide + N1-(alpha-D-ribosyl)-5,6-dimethylbenzimidazole => Adenosylcobalamin + GMP + H+ in the cytosol. Adenosylcobalamin 5-phosphate synthase (EC 3.1.3.73), no gene assigned.
- 2 S-Adenosyl-L-methionine + Coproporphyrinogen III => 2 CO2 + 2 5-Deoxyadenosine + 2 L-methionine + Protoporphyrinogen IX in the cytosol. Oxygen Independent coproporphyrinogen-III oxidase (EC 1.3.99.22), no gene assigned.
- 3 Fumarate + Protoporphyrinogen IX => Protoporphyrin + 3 Succinate in the cytosol. protoporphyrinogen oxidase (anaerobic) (EC 1.3.3.4), no gene assigned.
- N1-(5-Phospho-alpha-D-ribosyl)-5,6-dimethylbenzimidazole + H2O => phosphate + N1-(alpha-D-ribosyl)-5,6-dimethylbenzimidazole in the cytosol. alpha-ribazole 5-phosphate phosphatase (EC 3.1.3.-), no gene assigned.
- 2 S-Adenosyl-L-methionine + Uroporphyrinogen III => 2 S-Adenosyl-L-homocysteine + dihydrosirohydrochlorin + H+ in the cytosol. uroporphyrinogen methyltransferase (EC 2.1.1.107), no gene assigned.
- dihydrosirohydrochlorin + NAD+ => H+ + NADH + sirohydrochlorin in the cytosol. sirohydrochlorin dehydrogenase (NAD) (EC 1.3.1.76, 2.1.1.107), no gene assigned.
- Fe2+ + sirohydrochlorin => 3 H+ + Siroheme in the cytosol. sirohydrochlorin ferrochelatase (EC 2.1.1.107, 1.3.1.76, 4.99.1.4), no gene assigned.

Subsystem: Vitamin B12 metabolism